AA4 (Toepfer-Lab/C7-maize-syncom): Transport, solvent extrusion
Organism: an organism or community that the file does not name
16 reactions and 12 genes.
The model file names no subsystems; reactions are grouped by the subsystem or pathway that their identifiers have in BiGG, VMH, KEGG or MetaCyc, so a group may be only a fragment of its pathway.

1. Ampicilin  transport out via proton antiport TtgABC system  periplasmexternal (APCt6)
   Ampicillin [periplasm] + H+ [periplasm] -> Ampicillin [extracellular space] + H+ [cytosol]
   Genes: (WP_010436044.1 and WP_025202923.1 and WP_068795052.1) or (WP_032679304.1 and WP_079231542.1 and WP_079231543.1)

2. Chloramphenicol extrusion (CMt2ex)
   Chloramphenicol [cytosol] + H+ [periplasm] -> Chloramphenicol [extracellular space] + H+ [cytosol]
   Genes: (WP_010436044.1 and WP_025202923.1 and WP_068795052.1) or (WP_032679304.1 and WP_079231542.1 and WP_079231543.1)

3. Formaldehyde extrusion pump (FALDep)
   Formaldehyde [cytosol] + H+ [periplasm] -> Formaldehyde [extracellular space] + H+ [cytosol]
   Genes: WP_014168988.1 and WP_025204620.1 and WP_079231319.1

4. Formaldehyde extrusion  pp (FALDtpp2)
   Formaldehyde [cytosol] + H+ [periplasm] -> Formaldehyde [periplasm] + H+ [cytosol]
   Genes: WP_014169771.1

5. Indole 3 acetic acid export  periplasm (IND3ACtpp)
   H+ [periplasm] + Indole 3 acetate [cytosol] -> H+ [cytosol] + Indole 3 acetate [periplasm]
   Genes: WP_014171919.1

6. Indole transport out via proton antiport  cytosolexternal (INDOLEt5)
   H+ [periplasm] + Indole [cytosol] -> H+ [cytosol] + Indole [extracellular space]
   Genes: (WP_010436044.1 and WP_025202923.1 and WP_068795052.1) or (WP_032679304.1 and WP_079231542.1 and WP_079231543.1)

7. Indole transport out via proton antiport  periplasmexternal (INDOLEt6)
   H+ [periplasm] + Indole [periplasm] -> H+ [cytosol] + Indole [extracellular space]
   Genes: (WP_010436044.1 and WP_025202923.1 and WP_068795052.1) or (WP_032679304.1 and WP_079231542.1 and WP_079231543.1)

8. M xylene  transport out via proton antiport  cytosolexternal (MXYLt5)
   H+ [periplasm] + M-Xylene [cytosol] -> H+ [cytosol] + M-Xylene [extracellular space]
   Genes: (WP_010436044.1 and WP_025202923.1 and WP_068795052.1) or (WP_032679304.1 and WP_079231542.1 and WP_079231543.1)

9. M xylene transport out via proton antiport  periplasmexternal (MXYLt6)
   H+ [periplasm] + M-Xylene [periplasm] -> H+ [cytosol] + M-Xylene [extracellular space]
   Genes: (WP_010436044.1 and WP_025202923.1 and WP_068795052.1) or (WP_032679304.1 and WP_079231542.1 and WP_079231543.1)

10. P xylene  transport out via proton antiport  cytosolexternal (PXYLt5)
   H+ [periplasm] + P-methyltoluene [cytosol] -> H+ [cytosol] + P-methyltoluene [extracellular space]
   Genes: (WP_010436044.1 and WP_025202923.1 and WP_068795052.1) or (WP_032679304.1 and WP_079231542.1 and WP_079231543.1)

11. P xylene transport out via proton antiport  periplasmexternal (PXYLt6)
   H+ [periplasm] + P-methyltoluene [periplasm] -> H+ [cytosol] + P-methyltoluene [extracellular space]
   Genes: (WP_010436044.1 and WP_025202923.1 and WP_068795052.1) or (WP_032679304.1 and WP_079231542.1 and WP_079231543.1)

12. Toluene  transport out via proton antiport  cytosolexternal (TOLt5)
   H+ [periplasm] + Toluene [cytosol] -> H+ [cytosol] + Toluene [extracellular space]
   Genes: (WP_010436044.1 and WP_025202923.1 and WP_068795052.1) or (WP_032679304.1 and WP_079231542.1 and WP_079231543.1)

13. Toluene  transport out via proton antiport  cytosolperiplasm (TOLt7)
   H+ [periplasm] + Toluene [cytosol] -> H+ [cytosol] + Toluene [periplasm]
   Genes: WP_014169767.1

14. Toluene transport out via proton antiport  periplasmexternal (TOLt6)
   H+ [periplasm] + Toluene [periplasm] -> H+ [cytosol] + Toluene [extracellular space]
   Genes: (WP_010436044.1 and WP_025202923.1 and WP_068795052.1) or (WP_032679304.1 and WP_079231542.1 and WP_079231543.1)

15. Tetracycline transport via TtgABC  system (TTRCYCt5)
   H+ [periplasm] + Tetracycline [cytosol] -> H+ [cytosol] + Tetracycline [extracellular space]
   Genes: (WP_010436044.1 and WP_025202923.1 and WP_068795052.1) or (WP_032679304.1 and WP_079231542.1 and WP_079231543.1)

16. Tetracycline Efflux  MSF (TTRCYCt7pp)
   H+ [periplasm] + Tetracycline [cytosol] -> H+ [cytosol] + Tetracycline [periplasm]
   Genes: WP_014169767.1

Genes: WP_010436044.1, WP_025202923.1, WP_068795052.1, WP_032679304.1, WP_079231542.1, WP_079231543.1, WP_014168988.1, WP_025204620.1, WP_079231319.1, WP_014169771.1, WP_014171919.1, WP_014169767.1